One subsystem of Milne2011 - Genome-scale metabolic network of Clostridium beijerinckii (iCB925) (PhysiCelldFBA/PhysiCelldFBA), a genome-scale metabolic model of an organism or community that the file does not name: 3 reactions and 4 genes.
The model file names no subsystems; reactions are grouped by the subsystem or pathway that their identifiers have in BiGG, VMH, KEGG or MetaCyc, so a group may be only a fragment of its pathway.

1. Dihydropyrimidinase (5,6-dihydrouracil), EC 3.5.2.2
   56dura + h2o ⇌ cala + h  (cytoplasm)
   Genes: Cbei_1942 or Cbei_1970

2. B-ureidopropionase, EC 3.5.1.6
   cala + h2o + 2 h ⇌ ala-B + co2 + nh4  (cytoplasm)
   Genes: Cbei_1944

3. Dihydrouracil dehydrogenase (NADP), EC 1.3.1.2
   56dura + nadp ⇌ h + nadph + ura  (cytoplasm)
   Genes: Cbei_1943

Subsystem: Pyrimidine catabolism